Pathway: Biosynthesis of secondary metabolites - Yersinia pseudotuberculosis IP 31758 (serotype O:1b) (part 3 of 3)
KEGG pathway ypi01110
Organism: Yersinia pseudotuberculosis IP 31758 (serotype O:1b) (Prokaryotes > Bacteria > Enterobacteria > Yersinia)
Projected from a reference pathway through KEGG orthologs, so not all of it need apply to this organism.

Further reactions:
* Phosphatidate <=> CDP-diacylglycerol. CDP-diacylglycerol + H2O <=> CMP + Phosphatidate (R01797, EC 3.6.1.26). Catalysed by CDP-diacylglycerol pyrophosphatase: YpsIP31758_4057.
* CDP-diacylglycerol <=> Phosphatidylserine. CDP-diacylglycerol + L-Serine <=> CMP + Phosphatidylserine (R01800, EC 2.7.8.8). Catalysed by CDP-diacylglycerol---serine O-phosphatidyltransferase: pssA (YpsIP31758_3207).
* Phosphatidylserine <=> Phosphatidylethanolamine. Phosphatidylserine <=> Phosphatidylethanolamine + CO2 (R02055, EC 4.1.1.65). Catalysed by phosphatidylserine decarboxylase: psd (YpsIP31758_3663).
* Phosphatidate <=> CDP-diacylglycerol. CTP + Phosphatidate <=> Diphosphate + CDP-diacylglycerol (R01799, EC 2.7.7.41). Catalysed by phosphatidate cytidylyltransferase: cdsA1 (YpsIP31758_1019), cdsA2 (YpsIP31758_3005).
* Phosphatidate <=> 1-Acyl-sn-glycerol 3-phosphate. Phosphatidate + CoA <=> 1-Acyl-sn-glycerol 3-phosphate + Acyl-CoA (R02241, EC 2.3.1.51). Catalysed by 1-acyl-sn-glycerol-3-phosphate acyltransferase: YpsIP31758_0582.
* 1,2-Diacyl-sn-glycerol <=> Phosphatidate. ATP + 1,2-Diacyl-sn-glycerol <=> ADP + Phosphatidate (R02240, EC 2.7.1.107). Catalysed by diacylglycerol kinase (ATP): dgkA (YpsIP31758_3771).
* Phosphatidylcholine <=> (9Z,12Z,15Z)-Octadecatrienoic acid. Phosphatidylcholine + H2O <=> 1-Acyl-sn-glycero-3-phosphocholine + (9Z,12Z,15Z)-Octadecatrienoic acid (R07859, EC 3.1.1.4). Catalysed by phospholipase A1/A2: YpsIP31758_0217.
* Phosphatidylcholine <=> (9Z,12Z,15Z)-Octadecatrienoic acid. Phosphatidylcholine + H2O <=> 2-Acyl-sn-glycero-3-phosphocholine + (9Z,12Z,15Z)-Octadecatrienoic acid (R07860, EC 3.1.1.32). Catalysed by phospholipase A1/A2: YpsIP31758_0217.
* ADP <=> ATP. ATP + NDP <=> ADP + Nucleoside triphosphate (R00331, EC 2.7.4.6). Catalysed by nucleoside-diphosphate kinase: ndk (YpsIP31758_1182).
* L-Glutamate 5-semialdehyde <=> L-Glutamyl 5-phosphate. L-Glutamate 5-semialdehyde + Orthophosphate + NADP+ <=> L-Glutamyl 5-phosphate + NADPH + H+ (R03313, EC 1.2.1.41). Catalysed by glutamate-5-semialdehyde dehydrogenase: proA (YpsIP31758_3149).
* N-Acetyl-L-glutamate 5-semialdehyde <=> N-Acetyl-L-glutamate 5-phosphate. N-Acetyl-L-glutamate 5-semialdehyde + Orthophosphate + NADP+ <=> N-Acetyl-L-glutamate 5-phosphate + NADPH + H+ (R03443, EC 1.2.1.38). Catalysed by N-acetyl-gamma-glutamyl-phosphate reductase: argC (YpsIP31758_0127).
* L-Ornithine <=> Putrescine. L-Ornithine <=> Putrescine + CO2 (R00670, EC 4.1.1.17). Catalysed by ornithine decarboxylase: speC (YpsIP31758_0811).
* S-Adenosylmethioninamine + Putrescine <=> Spermidine. S-Adenosylmethioninamine + Putrescine <=> 5'-Methylthioadenosine + Spermidine (R01920, EC 2.5.1.16). Catalysed by spermidine synthase: speE (YpsIP31758_3354).
* sn-Glycerol 3-phosphate <=> Glycerone phosphate. sn-Glycerol 3-phosphate + NAD+ <=> Glycerone phosphate + NADH + H+ (R00842, EC 1.1.1.94). Catalysed by glycerol-3-phosphate dehydrogenase (NAD(P)+): gpsA (YpsIP31758_0079).
* sn-Glycerol 3-phosphate <=> Glycerone phosphate. sn-Glycerol 3-phosphate + NADP+ <=> Glycerone phosphate + NADPH + H+ (R00844, EC 1.1.1.94). Catalysed by glycerol-3-phosphate dehydrogenase (NAD(P)+): gpsA.
* sn-Glycerol 3-phosphate <=> Glycerone phosphate. sn-Glycerol 3-phosphate + FAD <=> Glycerone phosphate + FADH2 (R00848, EC 1.1.5.3). Catalysed by glycerol-3-phosphate dehydrogenase: glpA (YpsIP31758_0227), glpD (YpsIP31758_4000); glycerol-3-phosphate dehydrogenase subunit B: glpB (YpsIP31758_0228); glycerol-3-phosphate dehydrogenase subunit C: glpC (YpsIP31758_0229).
* sn-Glycerol 3-phosphate <=> 1-Acyl-sn-glycerol 3-phosphate. sn-Glycerol 3-phosphate + Acyl-CoA <=> 1-Acyl-sn-glycerol 3-phosphate + CoA (R00851, EC 2.3.1.15). Catalysed by glycerol-3-phosphate O-acyltransferase: plsB (YpsIP31758_3772).
* sn-Glycerol 3-phosphate <=> 1-Acyl-sn-glycerol 3-phosphate. Acyl phosphate + sn-Glycerol 3-phosphate <=> 1-Acyl-sn-glycerol 3-phosphate + Orthophosphate (R12241, EC 2.3.1.275). Catalysed by acyl phosphate:glycerol-3-phosphate acyltransferase: YpsIP31758_0557.
* D-Ribulose 5-phosphate <=> D-Xylulose 5-phosphate (R01529, EC 5.1.3.1). Catalysed by ribulose-phosphate 3-epimerase: rpe (YpsIP31758_3962).
* 2-Polyprenyl-6-methoxyphenol <=> 2-Polyprenyl-6-methoxy-1,4-benzoquinone. 2-Polyprenyl-6-methoxyphenol + Oxygen <=> 2-Polyprenyl-6-methoxy-1,4-benzoquinone + H2O (R08773, EC 1.14.13.-). Catalysed by 2-octaprenyl-6-methoxyphenol hydroxylase: ubiH.
* 2-Polyprenyl-6-methoxy-1,4-benzoquinone <=> 2-Polyprenyl-3-methyl-6-methoxy-1,4-benzoquinone. 2-Polyprenyl-6-methoxy-1,4-benzoquinone + S-Adenosyl-L-methionine <=> 2-Polyprenyl-3-methyl-6-methoxy-1,4-benzoquinone + S-Adenosyl-L-homocysteine (R08774). Catalysed by demethylmenaquinone methyltransferase / 2-methoxy-6-polyprenyl-1,4-benzoquinol methylase: ubiE.
* 2-Polyprenyl-3-methyl-6-methoxy-1,4-benzoquinone <=> 2-Polyprenyl-3-methyl-5-hydroxy-6-methoxy-1,4-benzoquinone. 2-Polyprenyl-3-methyl-6-methoxy-1,4-benzoquinone + Reduced acceptor + Oxygen <=> 2-Polyprenyl-3-methyl-5-hydroxy-6-methoxy-1,4-benzoquinone + Acceptor + H2O (R08775, EC 1.14.13.-). Catalysed by 3-demethoxyubiquinol 3-hydroxylase: ubiF.
* D-Fructose 6-phosphate <=> D-Fructose 1,6-bisphosphate. ATP + D-Fructose 6-phosphate <=> ADP + D-Fructose 1,6-bisphosphate (R00756, EC 2.7.1.11). Catalysed by 6-phosphofructokinase 1: pfkA (YpsIP31758_0089).
* D-Fructose 1,6-bisphosphate <=> Glycerone phosphate + D-Glyceraldehyde 3-phosphate (R01068, EC 4.1.2.13). Catalysed by fructose-bisphosphate aldolase, class II: fbaA (YpsIP31758_0850), YpsIP31758_4026.
* D-Glyceraldehyde 3-phosphate <=> Glycerone phosphate (R01015, EC 5.3.1.1). Catalysed by triosephosphate isomerase (TIM): tpiA (YpsIP31758_0096).
* D-Glyceraldehyde 3-phosphate <=> 3-Phospho-D-glyceroyl phosphate. D-Glyceraldehyde 3-phosphate + Orthophosphate + NAD+ <=> 3-Phospho-D-glyceroyl phosphate + NADH + H+ (R01061, EC 1.2.1.12). Catalysed by glyceraldehyde 3-phosphate dehydrogenase (phosphorylating): gapA (YpsIP31758_1987).
* D-Glyceraldehyde 3-phosphate + D-Fructose 6-phosphate <=> D-Erythrose 4-phosphate + D-Xylulose 5-phosphate. D-Fructose 6-phosphate + D-Glyceraldehyde 3-phosphate <=> D-Erythrose 4-phosphate + D-Xylulose 5-phosphate (R01067, EC 2.2.1.1). Catalysed by transketolase: tkt (YpsIP31758_0847), YpsIP31758_3248, YpsIP31758_3249.
* D-Glyceraldehyde 3-phosphate + Sedoheptulose 7-phosphate <=> D-Xylulose 5-phosphate + D-Ribose 5-phosphate. Sedoheptulose 7-phosphate + D-Glyceraldehyde 3-phosphate <=> D-Ribose 5-phosphate + D-Xylulose 5-phosphate (R01641, EC 2.2.1.1). Catalysed by transketolase: tkt, YpsIP31758_3248, YpsIP31758_3249.
* D-Ribose 5-phosphate <=> 5-Phospho-alpha-D-ribose 1-diphosphate. ATP + D-Ribose 5-phosphate <=> AMP + 5-Phospho-alpha-D-ribose 1-diphosphate (R01049, EC 2.7.6.1). Catalysed by ribose-phosphate pyrophosphokinase: prs (YpsIP31758_2070).
* D-Ribose 5-phosphate <=> D-Ribulose 5-phosphate (R01056, EC 5.3.1.6). Catalysed by ribose 5-phosphate isomerase A: rpiA2 (YpsIP31758_0855), rpiA1 (YpsIP31758_2690); ribose 5-phosphate isomerase B: rpiB (YpsIP31758_3289).
* D-Glyceraldehyde 3-phosphate + Sedoheptulose 7-phosphate <=> D-Erythrose 4-phosphate + D-Fructose 6-phosphate. Sedoheptulose 7-phosphate + D-Glyceraldehyde 3-phosphate <=> D-Erythrose 4-phosphate + D-Fructose 6-phosphate (R08575, EC 2.2.1.2). Catalysed by transaldolase: tal (YpsIP31758_3472).
* D-Fructose 6-phosphate <=> D-Fructose 1,6-bisphosphate. D-Fructose 1,6-bisphosphate + H2O <=> D-Fructose 6-phosphate + Orthophosphate (R00762, EC 3.1.3.11). Catalysed by fructose-1,6-bisphosphatase II: glpX (YpsIP31758_0100); fructose-1,6-bisphosphatase I: fbp (YpsIP31758_3621).
* L-2-Aminoadipate <=> 2-Oxoadipate. L-2-Aminoadipate + 2-Oxoglutarate <=> 2-Oxoadipate + L-Glutamate (R01939, EC 2.6.1.39). Catalysed by 2-aminoadipate transaminase: YpsIP31758_2148.
* 2-Oxoadipate <=> Glutaryl-CoA. 2-Oxoadipate + CoA + NAD+ <=> Glutaryl-CoA + CO2 + NADH + H+ (R01933, EC 1.2.1.-). Catalysed by dihydrolipoyl dehydrogenase: YpsIP31758_0135, lpdA; 2-oxoglutarate dehydrogenase E2 component (dihydrolipoamide succinyltransferase): sucB.
* Indole <=> L-Tryptophan. L-Serine + Indole <=> L-Tryptophan + H2O (R00674, EC 4.2.1.20). Catalysed by tryptophan synthase alpha chain: trpA; tryptophan synthase beta chain: trpB.
* S-Adenosyl-L-methionine <=> S-Adenosylmethioninamine. S-Adenosyl-L-methionine + H+ <=> S-Adenosylmethioninamine + CO2 (R00178, EC 4.1.1.50). Catalysed by S-adenosylmethionine decarboxylase: speD (YpsIP31758_3355).
* L-Arginine <=> Agmatine. L-Arginine <=> Agmatine + CO2 (R00566, EC 4.1.1.19). Catalysed by arginine decarboxylase: adiA (YpsIP31758_2781); arginine decarboxylase: speA (YpsIP31758_0843).
* Agmatine <=> N-Carbamoylputrescine. Agmatine + H2O <=> N-Carbamoylputrescine + Ammonia (R01416, EC 3.5.3.12). Catalysed by agmatine deiminase: aguA (YpsIP31758_0832).
* Prephenate <=> 3-(4-Hydroxyphenyl)pyruvate. Prephenate + NAD+ <=> 3-(4-Hydroxyphenyl)pyruvate + CO2 + NADH + H+ (R01728, EC 1.3.1.12). Catalysed by chorismate mutase / prephenate dehydrogenase: tyrA.
* Isocitrate <=> Oxalosuccinate. Isocitrate + NADP+ <=> Oxalosuccinate + NADPH + H+ (R01899, EC 1.1.1.42). Catalysed by isocitrate dehydrogenase: icd (YpsIP31758_1615).
* Oxalosuccinate <=> 2-Oxoglutarate. Oxalosuccinate <=> 2-Oxoglutarate + CO2 (R00268, EC 1.1.1.42). Catalysed by isocitrate dehydrogenase: icd.
* (S)-Malate <=> Fumarate. (S)-Malate <=> Fumarate + H2O (R01082, EC 4.2.1.2). Catalysed by fumarate hydratase, class I: YpsIP31758_3271; fumarate hydratase, class II: fumC (YpsIP31758_1873).
* D-Glucose 1-phosphate <=> alpha-D-Glucose 6-phosphate (R00959, EC 5.4.2.2). Catalysed by phosphoglucomutase: pgm (YpsIP31758_1099).
* alpha-D-Glucose 6-phosphate <=> beta-D-Glucose 6-phosphate (R02739, EC 5.1.3.15, 5.3.1.9). Catalysed by glucose-6-phosphate 1-epimerase: YpsIP31758_1989; glucose-6-phosphate isomerase: pgi (YpsIP31758_0302).
* beta-D-Glucose 6-phosphate <=> D-Glucono-1,5-lactone 6-phosphate. beta-D-Glucose 6-phosphate + NADP+ <=> D-Glucono-1,5-lactone 6-phosphate + NADPH + H+ (R02736, EC 1.1.1.363, 1.1.1.49). Catalysed by glucose-6-phosphate 1-dehydrogenase: zwf (YpsIP31758_2022).
* D-Glucono-1,5-lactone 6-phosphate <=> 6-Phospho-D-gluconate. D-Glucono-1,5-lactone 6-phosphate + H2O <=> 6-Phospho-D-gluconate (R02035, EC 3.1.1.31). Catalysed by 6-phosphogluconolactonase: pgl (YpsIP31758_2846).
* 6-Phospho-D-gluconate <=> D-Ribulose 5-phosphate. 6-Phospho-D-gluconate + NADP+ <=> D-Ribulose 5-phosphate + CO2 + NADPH + H+ (R01528, EC 1.1.1.44). Catalysed by 6-phosphogluconate dehydrogenase: gnd (YpsIP31758_2436).
* 6-Phospho-D-gluconate <=> D-Ribulose 5-phosphate. 6-Phospho-D-gluconate + NAD+ <=> D-Ribulose 5-phosphate + CO2 + NADH + H+ (R10221, EC 1.1.1.343). Catalysed by 6-phosphogluconate dehydrogenase: gnd.
* beta-D-Glucose 6-phosphate <=> D-Glucono-1,5-lactone 6-phosphate. beta-D-Glucose 6-phosphate + NAD+ <=> D-Glucono-1,5-lactone 6-phosphate + NADH + H+ (R10907, EC 1.1.1.363). Catalysed by glucose-6-phosphate 1-dehydrogenase: zwf.
* alpha-D-Glucose 6-phosphate <=> beta-D-Fructose 6-phosphate (R02740, EC 5.3.1.9). Catalysed by glucose-6-phosphate isomerase: pgi.
* alpha-D-Glucose 6-phosphate <=> D-Fructose 6-phosphate (R13199, EC 5.3.1.9). Catalysed by glucose-6-phosphate isomerase: pgi.
* D-Glucose 1-phosphate <=> D-Glucose 6-phosphate (R08639, EC 5.4.2.2). Catalysed by phosphoglucomutase: pgm.
* D-Glucose 6-phosphate <=> D-Glucose. ATP + D-Glucose <=> ADP + D-Glucose 6-phosphate (R00299, EC 2.7.1.2). Catalysed by glucokinase: glk (YpsIP31758_1332).
* D-Gluconic acid <=> 6-Phospho-D-gluconate. ATP + D-Gluconic acid <=> ADP + 6-Phospho-D-gluconate (R01737, EC 2.7.1.12). Catalysed by gluconokinase: idnK (YpsIP31758_1469), gntK (YpsIP31758_4020).
* D-Glucose 6-phosphate <=> D-Fructose 6-phosphate (R00771, EC 5.3.1.9). Catalysed by glucose-6-phosphate isomerase: pgi.
* 1D-myo-Inositol 3-phosphate <=> myo-Inositol. 1D-myo-Inositol 3-phosphate + H2O <=> myo-Inositol + Orthophosphate (R01187, EC 3.1.3.25). Catalysed by myo-inositol-1(or 4)-monophosphatase: suhB (YpsIP31758_1165).
* myo-Inositol <=> 2,4,6/3,5-Pentahydroxycyclohexanone. myo-Inositol + NAD+ <=> 2,4,6/3,5-Pentahydroxycyclohexanone + NADH + H+ (R01183, EC 1.1.1.18). Catalysed by myo-inositol 2-dehydrogenase / D-chiro-inositol 1-dehydrogenase: YpsIP31758_2974.
* Starch <=> D-Glucose 1-phosphate. Starch + Orthophosphate <=> Amylose + D-Glucose 1-phosphate (R02111, EC 2.4.1.1). Catalysed by glycogen phosphorylase: malP (YpsIP31758_3993), glgP (YpsIP31758_4002); 4-alpha-glucanotransferase: malQ (YpsIP31758_3992).
* Starch <=> Maltose + Dextrin. Starch <=> Dextrin + Maltose (R02112, EC 3.2.1.1). Catalysed by alpha-amylase: malS (YpsIP31758_4138).
* Maltodextrin <=> Maltose. Maltodextrin + H2O <=> Maltose (R11262, EC 3.2.1.1). Catalysed by alpha-amylase: malS.
* L-Homoserine <=> O-Succinyl-L-homoserine. Succinyl-CoA + L-Homoserine <=> CoA + O-Succinyl-L-homoserine (R01777, EC 2.3.1.46). Catalysed by homoserine O-succinyltransferase/O-acetyltransferase: metA (YpsIP31758_0292).
* O-Succinyl-L-homoserine <=> Succinate + L-Cystathionine. O-Succinyl-L-homoserine + L-Cysteine <=> L-Cystathionine + Succinate (R03260, EC 2.5.1.48). Catalysed by cystathionine gamma-synthase: metB (YpsIP31758_0121).
* Succinate <=> Succinyl-CoA. ATP + Succinate + CoA <=> ADP + Orthophosphate + Succinyl-CoA (R00405, EC 6.2.1.5). Catalysed by succinyl-CoA synthetase alpha subunit: sucD (YpsIP31758_2878); succinyl-CoA synthetase beta subunit: sucC (YpsIP31758_2879).
* Succinate <=> Fumarate. Quinone + Succinate <=> Hydroquinone + Fumarate (R02164, EC 1.3.5.1). Catalysed by succinate dehydrogenase flavoprotein subunit: sdhA (YpsIP31758_2883); succinate dehydrogenase iron-sulfur subunit: sdhB (YpsIP31758_2882); succinate dehydrogenase cytochrome b subunit: sdhC (YpsIP31758_2885); succinate dehydrogenase membrane anchor subunit: sdhD (YpsIP31758_2884); succinate dehydrogenase flavoprotein subunit: frdA (YpsIP31758_3667); succinate dehydrogenase iron-sulfur subunit: frdB (YpsIP31758_3668); succinate dehydrogenase subunit C: frdC (YpsIP31758_3669); succinate dehydrogenase subunit D: frdD (YpsIP31758_3670).
* L-Threonine <=> Glycine. L-Threonine <=> Glycine + Acetaldehyde (R00751, EC 4.1.2.48). Catalysed by threonine aldolase: ltaE (YpsIP31758_2620).
* L-Threonine <=> 2-Oxobutanoate. L-Threonine <=> 2-Oxobutanoate + Ammonia (R00996, EC 4.3.1.19). Catalysed by threonine dehydratase: ilvA, YpsIP31758_4146.
* Fe-coproporphyrin III <=> Coproporphyrin III. Fe-coproporphyrin III + 2 H+ <=> Coproporphyrin III + Fe2+ (R11329, EC 4.99.1.9). Catalysed by protoporphyrin/coproporphyrin ferrochelatase: hemH.
* Aminofructose 6-phosphate <=> Iminoerythrose 4-phosphate. Aminofructose 6-phosphate + D-Ribose 5-phosphate <=> Iminoerythrose 4-phosphate + Sedoheptulose 7-phosphate (R06590, EC 2.2.1.1). Catalysed by transketolase: tkt, YpsIP31758_3248, YpsIP31758_3249.
* AMP <=> ADP. ATP + AMP <=> 2 ADP (R00127, EC 2.7.4.3). Catalysed by adenylate kinase: adk (YpsIP31758_3054).
* IMP <=> 1-(5'-Phosphoribosyl)-5-formamido-4-imidazolecarboxamide. IMP + H2O <=> 1-(5'-Phosphoribosyl)-5-formamido-4-imidazolecarboxamide (R01127, EC 3.5.4.10). Catalysed by phosphoribosylaminoimidazolecarboxamide formyltransferase / IMP cyclohydrolase: purH (YpsIP31758_3843).
* IMP <=> Xanthosine 5'-phosphate. IMP + NAD+ + H2O <=> Xanthosine 5'-phosphate + NADH + H+ (R01130, EC 1.1.1.205). Catalysed by IMP dehydrogenase: guaB (YpsIP31758_1194).
* Xanthosine 5'-phosphate <=> Xanthine. Xanthosine 5'-phosphate + Diphosphate <=> Xanthine + 5-Phospho-alpha-D-ribose 1-diphosphate (R02142, EC 2.4.2.22, 2.4.2.8). Catalysed by hypoxanthine phosphoribosyltransferase: hpt (YpsIP31758_3351); xanthine phosphoribosyltransferase: gpt (YpsIP31758_3153).
* Xanthosine 5'-phosphate <=> Xanthosine. Xanthosine 5'-phosphate + H2O <=> Xanthosine + Orthophosphate (R02719, EC 3.1.3.5). Catalysed by 5'-nucleotidase: nagD (YpsIP31758_2912); 5'/3'-nucleotidase: surE (YpsIP31758_3296); 5'-nucleotidase / UDP-sugar diphosphatase: ushA (YpsIP31758_3032).
* Xanthosine <=> Xanthine. Xanthosine + Orthophosphate <=> Xanthine + alpha-D-Ribose 1-phosphate (R02297, EC 2.4.2.1). Catalysed by purine-nucleoside phosphorylase: xapA (YpsIP31758_2824); purine-nucleoside phosphorylase: deoD (YpsIP31758_3495); purine/pyrimidine-nucleoside phosphorylase: YpsIP31758_3142.
* L-Asparagine <=> L-Aspartate. ATP + L-Aspartate + Ammonia <=> AMP + Diphosphate + L-Asparagine (R00483, EC 6.3.1.1). Catalysed by aspartate--ammonia ligase: asnA (YpsIP31758_0003).
* L-Asparagine <=> L-Aspartate. L-Asparagine + H2O <=> L-Aspartate + Ammonia (R00485, EC 3.5.1.1). Catalysed by L-asparaginase: ansA (YpsIP31758_1983), ansB (YpsIP31758_2586).
* Sulfate <=> Adenylyl sulfate. ATP + Sulfate <=> Diphosphate + Adenylyl sulfate (R00529, EC 2.7.7.4). Catalysed by sulfate adenylyltransferase subunit 1: cysN (YpsIP31758_3303); sulfate adenylyltransferase subunit 2: cysD (YpsIP31758_3304).
* L-Asparagine <=> L-Aspartate. ATP + L-Aspartate + L-Glutamine + H2O <=> AMP + Diphosphate + L-Asparagine + L-Glutamate (R00578, EC 6.3.5.4). Catalysed by asparagine synthase (glutamine-hydrolysing): asnB (YpsIP31758_2913).
* N-Acetylornithine <=> L-Ornithine. N-Acetylornithine + H2O <=> Acetate + L-Ornithine (R00669, EC 3.5.1.16). Catalysed by acetylornithine deacetylase: argE (YpsIP31758_0126).
* Ethanol <=> Acetaldehyde. Ethanol + NAD+ <=> Acetaldehyde + NADH + H+ (R00754, EC 1.1.1.1). Catalysed by S-(hydroxymethyl)glutathione dehydrogenase / alcohol dehydrogenase: YpsIP31758_2473; acetaldehyde dehydrogenase / alcohol dehydrogenase: adhE (YpsIP31758_1963); alcohol dehydrogenase: fucO (YpsIP31758_3758).
* 5-Phosphoribosylamine <=> 5-Phospho-alpha-D-ribose 1-diphosphate. 5-Phosphoribosylamine + Diphosphate + L-Glutamate <=> L-Glutamine + 5-Phospho-alpha-D-ribose 1-diphosphate + H2O (R01072, EC 2.4.2.14). Catalysed by amidophosphoribosyltransferase: purF (YpsIP31758_1426).
* L-Leucine <=> 4-Methyl-2-oxopentanoate. L-Leucine + 2-Oxoglutarate <=> 4-Methyl-2-oxopentanoate + L-Glutamate (R01090, EC 2.6.1.42). Catalysed by branched-chain amino acid aminotransferase: ilvE.
* Butanoyl-CoA <=> Crotonoyl-CoA. Butanoyl-CoA + NAD+ <=> Crotonoyl-CoA + NADH + H+ (R01171, EC 1.3.1.44). Catalysed by enoyl-[acyl-carrier protein] reductase / trans-2-enoyl-CoA reductase (NAD+): YpsIP31758_4159.
* alpha-D-Glucose <=> beta-D-Glucose (R01602, EC 5.1.3.3). Catalysed by aldose 1-epimerase: galM (YpsIP31758_2858).
* beta-D-Glucose <=> beta-D-Glucose 6-phosphate. ATP + beta-D-Glucose <=> ADP + beta-D-Glucose 6-phosphate (R01600, EC 2.7.1.2). Catalysed by glucokinase: glk.
* Apo-[acyl-carrier protein] <=> Acyl-carrier protein. CoA + Apo-[acyl-carrier protein] <=> Adenosine 3',5'-bisphosphate + Acyl-carrier protein (R01625, EC 2.7.8.7). Catalysed by holo-[acyl-carrier protein] synthase: acpS (YpsIP31758_1140); enterobactin synthetase component D / holo-[acyl-carrier protein] synthase: YpsIP31758_2398.
* alpha-D-Glucose <=> alpha-D-Glucose 6-phosphate. ATP + alpha-D-Glucose <=> ADP + alpha-D-Glucose 6-phosphate (R01786, EC 2.7.1.2). Catalysed by glucokinase: glk.
* (S)-3-Hydroxybutanoyl-CoA <=> Acetoacetyl-CoA. (S)-3-Hydroxybutanoyl-CoA + NAD+ <=> Acetoacetyl-CoA + NADH + H+ (R01975, EC 1.1.1.35). Catalysed by 3-hydroxyacyl-CoA dehydrogenase / enoyl-CoA hydratase / 3-hydroxybutyryl-CoA epimerase: fadJ (YpsIP31758_1400); 3-hydroxyacyl-CoA dehydrogenase / enoyl-CoA hydratase / 3-hydroxybutyryl-CoA epimerase / enoyl-CoA isomerase: fadB (YpsIP31758_0283).
* N-Acetylornithine <=> N-Acetyl-L-glutamate 5-semialdehyde. N-Acetylornithine + 2-Oxoglutarate <=> N-Acetyl-L-glutamate 5-semialdehyde + L-Glutamate (R02283, EC 2.6.1.11). Catalysed by acetylornithine/N-succinyldiaminopimelate aminotransferase: argD (YpsIP31758_3947).
* Prunasin <=> Mandelonitrile. Prunasin + H2O <=> Mandelonitrile + D-Glucose (R02558, EC 3.2.1.21). Catalysed by beta-glucosidase: YpsIP31758_0532, YpsIP31758_2994.
* Prunasin <=> Amygdalin. Prunasin + D-Glucose <=> Amygdalin + H2O (R02985, EC 3.2.1.21). Catalysed by beta-glucosidase: YpsIP31758_0532, YpsIP31758_2994.
* (S)-3-Hydroxybutanoyl-CoA <=> Crotonoyl-CoA. (S)-3-Hydroxybutanoyl-CoA <=> Crotonoyl-CoA + H2O (R03026, EC 4.2.1.17). Catalysed by 3-hydroxyacyl-CoA dehydrogenase / enoyl-CoA hydratase / 3-hydroxybutyryl-CoA epimerase: fadJ; 3-hydroxyacyl-CoA dehydrogenase / enoyl-CoA hydratase / 3-hydroxybutyryl-CoA epimerase / enoyl-CoA isomerase: fadB.
* 5-Phosphoribosylamine <=> 5'-Phosphoribosylglycinamide. ATP + 5-Phosphoribosylamine + Glycine <=> ADP + Orthophosphate + 5'-Phosphoribosylglycinamide (R04144, EC 6.3.4.13). Catalysed by phosphoribosylamine---glycine ligase: purD (YpsIP31758_3844).
* 5'-Phosphoribosylglycinamide <=> 5'-Phosphoribosyl-N-formylglycinamide. 10-Formyltetrahydrofolate + 5'-Phosphoribosylglycinamide <=> Tetrahydrofolate + 5'-Phosphoribosyl-N-formylglycinamide (R04325, EC 2.1.2.2). Catalysed by phosphoribosylglycinamide formyltransferase 1: purN (YpsIP31758_1233).
* 5'-Phosphoribosyl-N-formylglycinamide <=> 2-(Formamido)-N1-(5'-phosphoribosyl)acetamidine. ATP + 5'-Phosphoribosyl-N-formylglycinamide + L-Glutamine + H2O <=> ADP + Orthophosphate + 2-(Formamido)-N1-(5'-phosphoribosyl)acetamidine + L-Glutamate (R04463, EC 6.3.5.3). Catalysed by phosphoribosylformylglycinamidine synthase: purL (YpsIP31758_1147).
* 2-(Formamido)-N1-(5'-phosphoribosyl)acetamidine <=> Aminoimidazole ribotide. ATP + 2-(Formamido)-N1-(5'-phosphoribosyl)acetamidine <=> ADP + Orthophosphate + Aminoimidazole ribotide (R04208, EC 6.3.3.1). Catalysed by phosphoribosylformylglycinamidine cyclo-ligase: purM (YpsIP31758_1234).
* Aminoimidazole ribotide <=> 5-Carboxyamino-1-(5-phospho-D-ribosyl)imidazole. ATP + Aminoimidazole ribotide + HCO3- <=> ADP + Orthophosphate + 5-Carboxyamino-1-(5-phospho-D-ribosyl)imidazole (R07404, EC 6.3.4.18). Catalysed by 5-(carboxyamino)imidazole ribonucleotide synthase: purK (YpsIP31758_3018).
* 5-Carboxyamino-1-(5-phospho-D-ribosyl)imidazole <=> 1-(5-Phospho-D-ribosyl)-5-amino-4-imidazolecarboxylate (R07405, EC 5.4.99.18). Catalysed by 5-(carboxyamino)imidazole ribonucleotide mutase: purE (YpsIP31758_3017).
* 1-(5-Phospho-D-ribosyl)-5-amino-4-imidazolecarboxylate <=> 1-(5'-Phosphoribosyl)-5-amino-4-(N-succinocarboxamide)-imidazole. ATP + 1-(5-Phospho-D-ribosyl)-5-amino-4-imidazolecarboxylate + L-Aspartate <=> ADP + Orthophosphate + 1-(5'-Phosphoribosyl)-5-amino-4-(N-succinocarboxamide)-imidazole (R04591, EC 6.3.2.6). Catalysed by phosphoribosylaminoimidazole-succinocarboxamide synthase: purC (YpsIP31758_1249).
* 1-(5'-Phosphoribosyl)-5-amino-4-(N-succinocarboxamide)-imidazole <=> 1-(5'-Phosphoribosyl)-5-amino-4-imidazolecarboxamide. 1-(5'-Phosphoribosyl)-5-amino-4-(N-succinocarboxamide)-imidazole <=> Fumarate + 1-(5'-Phosphoribosyl)-5-amino-4-imidazolecarboxamide (R04559, EC 4.3.2.2). Catalysed by adenylosuccinate lyase: purB (YpsIP31758_1610).
* 1-(5'-Phosphoribosyl)-5-amino-4-imidazolecarboxamide <=> 1-(5'-Phosphoribosyl)-5-formamido-4-imidazolecarboxamide. 10-Formyltetrahydrofolate + 1-(5'-Phosphoribosyl)-5-amino-4-imidazolecarboxamide <=> Tetrahydrofolate + 1-(5'-Phosphoribosyl)-5-formamido-4-imidazolecarboxamide (R04560, EC 2.1.2.3). Catalysed by phosphoribosylaminoimidazolecarboxamide formyltransferase / IMP cyclohydrolase: purH.
* 5'-Phosphoribosylglycinamide <=> 5'-Phosphoribosyl-N-formylglycinamide. Formate + ATP + 5'-Phosphoribosylglycinamide <=> ADP + Orthophosphate + 5'-Phosphoribosyl-N-formylglycinamide (R06974, EC 6.3.1.21). Catalysed by phosphoribosylglycinamide formyltransferase 2: purT (YpsIP31758_2351).
* (2S,3S)-3-Hydroxy-2-methylbutanoyl-CoA <=> 2-Methylacetoacetyl-CoA. (2S,3S)-3-Hydroxy-2-methylbutanoyl-CoA + NAD+ <=> 2-Methylacetoacetyl-CoA + NADH + H+ (R04203, EC 1.1.1.35). Catalysed by 3-hydroxyacyl-CoA dehydrogenase / enoyl-CoA hydratase / 3-hydroxybutyryl-CoA epimerase: fadJ; 3-hydroxyacyl-CoA dehydrogenase / enoyl-CoA hydratase / 3-hydroxybutyryl-CoA epimerase / enoyl-CoA isomerase: fadB.
* (2S,3S)-3-Hydroxy-2-methylbutanoyl-CoA <=> 2-Methylbut-2-enoyl-CoA. (2S,3S)-3-Hydroxy-2-methylbutanoyl-CoA <=> 2-Methylbut-2-enoyl-CoA + H2O (R04204, EC 4.2.1.17). Catalysed by 3-hydroxyacyl-CoA dehydrogenase / enoyl-CoA hydratase / 3-hydroxybutyryl-CoA epimerase: fadJ; 3-hydroxyacyl-CoA dehydrogenase / enoyl-CoA hydratase / 3-hydroxybutyryl-CoA epimerase / enoyl-CoA isomerase: fadB.
* 2-Octaprenyl-6-methoxy-1,4-benzoquinone <=> 2-Octaprenyl-3-methyl-6-methoxy-1,4-benzoquinone. 2-Octaprenyl-6-methoxy-1,4-benzoquinone + S-Adenosyl-L-methionine <=> 2-Octaprenyl-3-methyl-6-methoxy-1,4-benzoquinone + S-Adenosyl-L-homocysteine (R04990). Catalysed by demethylmenaquinone methyltransferase / 2-methoxy-6-polyprenyl-1,4-benzoquinol methylase: ubiE.
* 2-Octaprenyl-3-methyl-5-hydroxy-6-methoxy-1,4-benzoquinone <=> Ubiquinone-8. 2-Octaprenyl-3-methyl-5-hydroxy-6-methoxy-1,4-benzoquinone + S-Adenosyl-L-methionine <=> Ubiquinone-8 + S-Adenosyl-L-homocysteine (R05614, EC 2.1.1.64). Catalysed by 2-polyprenyl-6-hydroxyphenyl methylase / 3-demethylubiquinone-9 3-methyltransferase: ubiG.
* UDP-glucose <=> D-Glucose 1-phosphate. UTP + D-Glucose 1-phosphate <=> Diphosphate + UDP-glucose (R00289, EC 2.7.7.9). Catalysed by UTP--glucose-1-phosphate uridylyltransferase: YpsIP31758_2437, galU (YpsIP31758_2438).
* D-Fructose <=> D-Fructose 6-phosphate. ATP + D-Fructose <=> ADP + D-Fructose 6-phosphate (R00760, EC 2.7.1.4). Catalysed by fructokinase: YpsIP31758_3140.
* Sucrose <=> D-Fructose. Sucrose + H2O <=> D-Fructose + D-Glucose (R00801, EC 3.2.1.20). Catalysed by alpha-glucosidase: YpsIP31758_0924, malZ (YpsIP31758_3131).
* Enzyme N6-(dihydrolipoyl)lysine + NAD+ <=> Enzyme N6-(lipoyl)lysine + NADH + H+ (R07618, EC 1.8.1.4). Catalysed by dihydrolipoyl dehydrogenase: YpsIP31758_0135, lpdA.
* Sinigrin-6-phosphate + H2O <=> Allyl isothiocyanate + Sulfate + D-Glucose 6-phosphate (R13792, EC 3.2.1.86). Catalysed by 6-phospho-beta-glucosidase: YpsIP31758_2729.

Other genes on the map:
* glpE (YpsIP31758_3995): thiosulfate sulfurtransferase GlpE [K02439; EC 2.8.1.1]
* plsX (YpsIP31758_1575): fatty acid/phospholipid synthesis protein PlsX [K03621; EC 2.3.1.274]
* aguB (YpsIP31758_0833): N-carbamoylputrescine amidohydrolase [K12251; EC 3.5.1.53]
* YpsIP31758_3580: SCP-2 sterol transfer family protein [K24843]

Modules complete in this genome:
* Valine/isoleucine biosynthesis, pyruvate => valine / 2-oxobutanoate => isoleucine (M00019)
* Cysteine biosynthesis, serine => cysteine (M00021)
* Shikimate pathway, phosphoenolpyruvate + erythrose-4P => chorismate (M00022)
* Tryptophan biosynthesis, chorismate => tryptophan (M00023)
* Phenylalanine biosynthesis, chorismate => phenylpyruvate => phenylalanine (M00024)
* Riboflavin biosynthesis, plants and bacteria, GTP => riboflavin/FMN/FAD (M00125)
* Histidine biosynthesis, PRPP => histidine (M00026)
* Glyoxylate cycle (M00012)
* Menaquinone biosynthesis, chorismate (+ polyprenyl-PP) => menaquinol (M00116)
* Ubiquinone biosynthesis, prokaryotes, chorismate (+ polyprenyl-PP) => ubiquinol (M00117)
* Pantothenate biosynthesis, valine/L-aspartate => pantothenate (M00119)
* Threonine biosynthesis, aspartate => homoserine => threonine (M00018)
* Heme biosynthesis, plants and bacteria, glutamate => heme (M00121)
* Leucine biosynthesis, 2-oxoisovalerate => 2-oxoisocaproate (M00432)
* Siroheme biosynthesis, glutamyl-tRNA => siroheme (M00846)
* Aerobactin biosynthesis, lysine => aerobactin (M00918)
* Ubiquinone biosynthesis, O2-independent, prokaryotes, chorismate (+ polyprenyl-PP) => ubiquinol (M00989)
* Deferoxamine biosynthesis, lysine => deferoxamine E/B (M01053)
